# Mycolic acid biosynthesis - Chlamydia trachomatis IU888
KEGG pathway ctra00074
Organism: Chlamydia trachomatis IU888 (Prokaryotes > Bacteria > Chlamydiota > Chlamydia)
Derived from the reference map by orthology, which does not show that the pathway is active here.
Class: Metabolism > Lipid metabolism

[Reactions]
* Malonyl-CoA + Acyl-carrier protein => Malonyl-[acyl-carrier protein]. Malonyl-CoA + Acyl-carrier protein <=> CoA + Malonyl-[acyl-carrier protein] (R01626, EC 2.3.1.39). Catalysed by [acyl-carrier-protein] S-malonyltransferase: fabD (BN442_2381).
* Apo-[acyl-carrier protein] => Acyl-carrier protein. CoA + Apo-[acyl-carrier protein] <=> Adenosine 3',5'-bisphosphate + Acyl-carrier protein (R01625, EC 2.7.8.7). Catalysed by holo-[acyl-carrier protein] synthase: acpS (BN442_1011).

[Other genes on the map]
* acpP (BN442_2361): acyl carrier protein [K02078]
